One subsystem of Generated by homology with MetaCyc database (JunGeng/Microbiota-D3), a genome-scale metabolic model of Bacteroides uniformis ATCC 8492: 3 reactions and 3 genes.

1. glutamate 5-kinase;gamma-glutamyl kinase, EC 2.7.2.11
   ATP + L-glutamate => ADP + gamma-L-glutamyl 5-phosphate  (system)
   Genes: proB

2. glutamate-5-semialdehyde dehydrogenase;gamma-glutamyl phosphate reductase, EC 1.2.1.41
   gamma-L-glutamyl 5-phosphate + NADPH + H+ => L-glutamate-5-semialdehyde + NADP+ + phosphate  (system)
   Genes: QWU49_RS02400

3. pyrroline-5-carboxylate reductase;PCA reductase, EC 1.5.1.2
   (S)-1-pyrroline-5-carboxylate + NADH-P-OR-NOP + 2 H+ => NAD(P)+ + L-proline  (system)
   Genes: proC

Genes: QWU49_RS02400, proB, proC

Subsystem: L-proline biosynthesis I